Reactions with no subsystem in an organism or community that the file does not name (part 2 of 2)
Subsystem of Model Exported from COBRA Toolbox (emilpaulitz/PCM), a genome-scale metabolic model of an organism or community that the file does not name. It holds 240 reactions and 403 genes.

reaction | equation | compartment | EC | gene rule | PMID
geranyl-diphosphate:isopentenyl-diphosphate transtransferase (adding 7 isopentenyl units) | 3 H+, proton + 7 [PR0101] Isopentenyl_diphosphate + Geranyl_diphosphate -> 7 Diphosphate, Pyrophosphate + all-trans-Nonaprenyl diphosphate | chloroplast | 2.5.1.84 | Os05g0582300 or Os12g0271700 | -
ATP:dTMP phosphotransferase | Adenosine 5-triphosphate + H+, proton + dTMP -> Adenosine 5-diphosphate + dTDP | chloroplast | 2.7.4.12, 2.7.4.9 | - | -
ATP:deoxyuridine 5'-phosphotransferase | Adenosine 5-triphosphate + H+, proton + Deoxyuridine -> Adenosine 5-diphosphate + dUMP | chloroplast | 2.7.1.145, 2.7.1.21 | - | -
5,10-methylenetetrahydrofolate,NADPH:dUMP C-methyltransferase | Nicotinamide adenine dinucleotide phosphate - reduced + H+, proton + 5,10-Methylenetetrahydrofolate + dUMP -> Nicotinamide adenine dinucleotide phosphate + 5,6,7,8-Tetrahydrofolate + dTMP | chloroplast | 2.1.1.148 | GRMZM2G003109_T01.CDS or GRMZM2G161337_T02.CDS or GRMZM2G161337_T01.CDS or GRMZM2G161337_T03.CDS or AC206201.3_FGT004.CDS | -
acetaldehyde:NAD+ oxidoreductase (CoA-acetylating) | Nicotinamide adenine dinucleotide + Coenzyme A + Acetaldehyde <-> Nicotinamide adenine dinucleotide - reduced + [FA0705] CoA 2:0 [Acetyl coenzyme A] + H+, proton | chloroplast | 1.2.1.10 | - | -
NADPH:oxidized-thioredoxin oxidoreductase | Nicotinamide adenine dinucleotide phosphate - reduced + H+, proton + Thioredoxin disulfide -> Nicotinamide adenine dinucleotide phosphate + Thioredoxin | chloroplast | 1.8.1.9 | At2g41680 | -
O3-acetyl-L-serine:thiosulfate 2-amino-2-carboxyethyltransferase (reducing, L-cysteine-forming); | O-Acetyl-L-serine + Thiosulfate + Thioredoxin <-> Acetate + 2 H+, proton + Sulfite + Cysteine + Thioredoxin disulfide | chloroplast | 2.5.1.47 | At2g43750 | -
R11227 | O2, oxygen + 2 H+, proton + 2 Reduced ferredoxin + Pheophorbide a -> H2O, water + 2 Oxidized ferredoxin + Epoxypheophorbide a | chloroplast | 1.14.15.17 | At3g44880 | -
L-histidinol:NAD+ oxidoreductase | H2O, water + 2 Nicotinamide adenine dinucleotide + L-histidinol -> 2 Nicotinamide adenine dinucleotide - reduced + 2 H+, proton + L-Histidine | chloroplast | 1.1.1.23 | At5g63890 | -
ferredoxin:thioredoxin disulfide oxidoreductase | 2 H+, proton + 2 Reduced ferredoxin + Thioredoxin disulfide -> 2 Oxidized ferredoxin + Thioredoxin | chloroplast | 1.8.7.2 | At2g04700 | -
2'-deoxyuridine 5'-diphosphate:oxidized-thioredoxin 2'-oxidoreductase | Uridine diphosphate + Thioredoxin -> H2O, water + dUDP + Thioredoxin disulfide | chloroplast | 1.17.4.1 | - | -
1D-myo-inositol 3-phosphate phosphohydrolase | H2O, water + 1D-myo-Inositol 3-phosphate -> Orthophosphate + 2 H+, proton + myo-Inositol | chloroplast | 3.1.3.25 | At1g31190 or At4g39120 | -
magnesium-protoporphyrin-IX 13-monomethyl ester,NADPH:oxygen oxidoreductase (hydroxylating) | 3 Nicotinamide adenine dinucleotide phosphate - reduced + 3 O2, oxygen + 2 H+, proton + Magnesium protoporphyrin monomethyl ester -> 5 H2O, water + 3 Nicotinamide adenine dinucleotide phosphate + Divinylprotochlorophyllide | chloroplast | 1.14.13.81 | At3g56940 | -
rxn03005 | H2O, water + 5,10-Methenyltetrahydrofolate + 5-phosphoribosylglycineamide -> 2 H+, proton + 5,6,7,8-Tetrahydrofolate + 5-phosphoribosyl-formylglycinamide | chloroplast | 2.1.2.2 | At1g31220 | -
9alpha-copalyl-diphosphate lyase (decyclizing) | 3 H+, proton + Geranylgeranyl_diphosphate -> 9alpha-Copalyl diphosphate | chloroplast | 5.5.1.14 | Os04g0178300 | -
9alpha-copalyl-diphosphate diphosphate-lyase (9beta-pimara-7,15-diene-forming) | 9alpha-Copalyl diphosphate -> Diphosphate, Pyrophosphate + 3 H+, proton + 9beta-Pimara-7,15-diene | chloroplast | 4.2.3.35 | Os04g0179700 | -
ent-copalyl-diphosphate lyase | 3 H+, proton + Geranylgeranyl_diphosphate -> ent-Copalyl diphosphate | chloroplast | 5.5.1.13 | At4g02780 | -
ent-copalyl-diphosphate diphosphate-lyase [ent-sandaracopimara-8(14),15-diene-forming] | ent-Copalyl diphosphate -> Diphosphate, Pyrophosphate + 3 H+, proton + (+)-Sandaracopimaradiene | chloroplast | 4.2.3.29 | Os12g0491800 | -
GDP-L-fucose:NADP+ 4-oxidoreductase (3,5-epimerizing) | Nicotinamide adenine dinucleotide phosphate - reduced + H+, proton + GDP-4-dehydro-6-deoxy-D-mannose -> Nicotinamide adenine dinucleotide phosphate + GDP-L-fucose | chloroplast | 1.1.1.271 | A0A7G2DUG9 | -
GTP:alpha-D-mannose-1-phosphate guanylyltransferase | Guanosine triphosphate + H+, proton + D-Mannose 1-phosphate -> Diphosphate, Pyrophosphate + GDP-mannose | chloroplast | 2.7.7.13 | - | -
GDP-alpha-D-mannose 4,6-hydro-lyase (GDP-4-dehydro-alpha-D-rhamnose-forming); | GDP-mannose -> H2O, water + GDP-4-dehydro-6-deoxy-D-mannose | chloroplast | 4.2.1.47 | Potri.005G116200 or Potri.007G013900 or At5g66280 | -
sucrose alpha-glucohydrolase | H2O, water + Sucrose -> alpha-D-Glucose + D-Fructose | chloroplast | 3.2.1.20, 3.2.1.26, 3.2.1.48 | At5g22510 | -
(S)-malate hydro-lyase (fumarate-forming) | Malate <-> H2O, water + Fumarate | chloroplast | 4.2.1.2 | A0A178U603 | -
sulfite:oxygen oxidoreductase | H2O, water + O2, oxygen + Sulfite -> Hydrogen peroxide + Sulfate | chloroplast | 1.8.3.1 | - | -
rxn01375 | H2O, water + ADP-ribose -> Adenosine 5-monophosphate + 2 H+, proton + alpha-D-Ribose 1-phosphate | chloroplast | 3.6.1.21 | At4g11980 | -
NADH:quinone oxidoreductase | Nicotinamide adenine dinucleotide - reduced + H+, proton + Quinone -> Nicotinamide adenine dinucleotide + Hydroquinone | chloroplast | 1.6.5.2, 1.6.5.9 | - | -
Alternative NAD(P)H-ubiquinone oxidoreductase | O2, oxygen + 2 Hydroquinone -> 2 H2O, water + 2 Quinone | chloroplast | - | At4g22260 | -
cyanoglycoside glucohydrolase | H2O, water + Cyanoglycoside -> Glucose + Cyanohydrin | chloroplast | 3.2.1.21 | Q41761 or P49235 | -
UDPglucose:(S)-4-hydroxymandelonitrile beta-D-glucosyltransferase | UDP-Glucose + Cyanohydrin -> Uridine diphosphate + H+, proton + Cyanoglycoside | chloroplast | 2.4.1.178, 2.4.1.63, 2.4.1.85 | - | -
NADPH:quinone oxidoreductase | Nicotinamide adenine dinucleotide phosphate - reduced + H+, proton + Quinone -> Nicotinamide adenine dinucleotide phosphate + Hydroquinone | chloroplast | 1.6.5.10, 1.6.5.2 | - | -
5,6-Dihydrouracil:NADP+ oxidoreductase | Nicotinamide adenine dinucleotide phosphate + 5,6-Dihydrouracil <-> Nicotinamide adenine dinucleotide phosphate - reduced + H+, proton + Uracil | chloroplast | 1.3.1.2 | At3g17810 | -
dimethylallyl-diphosphate:isopentenyl-diphosphate dimethylallylcistransferase | 3 H+, proton + [PR0101] Isopentenyl_diphosphate + Dimethylallyl_diphosphate -> Diphosphate, Pyrophosphate + Neryl diphosphate | chloroplast | 2.5.1.142, 2.5.1.28, 2.5.1.92 | C1K5M2 | -
2'-deoxyguanosine 5'-diphosphate:oxidized-thioredoxin 2'-oxidoreductase | Guanosine diphosphate + 3 H+, proton + Thioredoxin -> H2O, water + dGDP + Thioredoxin disulfide | chloroplast | 1.17.4.1 | - | -
geranyl-diphosphate diphosphate-lyase [(3S)-linalool-forming] | H2O, water + Geranyl_diphosphate -> Diphosphate, Pyrophosphate + (+)-Linalool | chloroplast | 4.2.3.25 | At1g61680 | -
2-iminopropanoate aminohydrolase | H2O, water + 2-Iminopropanoate -> Ammonia + Pyruvate | chloroplast | 3.5.99.10, 4.1.99.1, 4.1.99.2, 4.3.1.17 | P25306 | -
pyruvaldehyde:NAD+ oxidoreductase; | H2O, water + Nicotinamide adenine dinucleotide + Methylglyoxal -> Nicotinamide adenine dinucleotide - reduced + Pyruvate + 2 H+, proton | chloroplast | 1.2.1.22, 1.2.1.23 | GRMZM2G060800_T02.CDS or GRMZM2G060800_T01.CDS | -
2'-deoxycytidine diphosphate:oxidized-thioredoxin 2'-oxidoreductase | 3 H+, proton + CDP + Thioredoxin -> H2O, water + dCDP + Thioredoxin disulfide | chloroplast | 1.17.4.1 | - | -
2-oxopropanal:NADP+ oxidoreductase | H2O, water + Nicotinamide adenine dinucleotide phosphate + Methylglyoxal -> Nicotinamide adenine dinucleotide phosphate - reduced + Pyruvate + 2 H+, proton | chloroplast | 1.2.1.49 | GRMZM2G060800_T02.CDS or GRMZM2G060800_T01.CDS | -
IMP:NAD+ oxidoreductase | H2O, water + Nicotinamide adenine dinucleotide + H+, proton + Inosine 5-Monophosphate <-> Nicotinamide adenine dinucleotide - reduced + Xanthosine 5'-phosphate | chloroplast | 1.1.1.205 | GRMZM2G035042_T01.CDS | -
xanthosine-5'-phosphate:ammonia ligase (AMP-forming) | Adenosine 5-triphosphate + Ammonia + Xanthosine 5'-phosphate -> Diphosphate, Pyrophosphate + Adenosine 5-monophosphate + 2 H+, proton + GMP | chloroplast | 6.3.5.2 | - | -
D-mannose 6-phosphate 1,6-phosphomutase | 2 H+, proton + D-Mannose 6-phosphate <-> D-Mannose 1-phosphate | chloroplast | 5.4.2.8 | GRMZM2G067908_T02.CDS or GRMZM2G069676_T02.CDS or GRMZM2G067908_T01.CDS or GRMZM2G069676_T03.CDS or GRMZM2G069676_T01.CDS | -
GDP:D-mannose-1-phosphate guanylyltransferase | Guanosine diphosphate + H+, proton + D-Mannose 1-phosphate -> Orthophosphate + GDP-mannose | chloroplast | 2.7.7.22 | Potri.008G060100 or Potri.010G198800 or Potri.008G006700 or Potri.006G090300 or Potri.001G355600 or Potri.011G087200 or Potri.017G126100 | -
(2E,6E)-farnesyl-diphosphate:isopentenyl-diphosphate farnesyltranstransferase (adding 3 isopentenyl units) | 3 H+, proton + 3 [PR0101] Isopentenyl_diphosphate + [PR010301] trans_trans-Farnesyl_diphosphate -> 3 Diphosphate, Pyrophosphate + all-trans-Hexaprenyl diphosphate | chloroplast | 2.5.1.83 | GRMZM2G112728_T05.CDS or GRMZM2G163809_T05.CDS or GRMZM2G112728_T03.CDS or GRMZM2G115077_T01.CDS or GRMZM2G112728_T01.CDS or GRMZM2G163809_T03.CDS or GRMZM2G163809_T06.CDS or GRMZM2G112728_T06.CDS or GRMZM2G112728_T04.CDS or GRMZM2G163809_T04.CDS or GRMZM2G112728_T02.CDS or GRMZM2G163809_T01.CDS or GRMZM2G163809_T02.CDS | -
(2E,6E)-farnesyl-diphosphate:isopentenyl-diphosphate farnesyltranstransferase (adding 4 isopentenyl units) | 3 H+, proton + 4 [PR0101] Isopentenyl_diphosphate + [PR010301] trans_trans-Farnesyl_diphosphate -> 4 Diphosphate, Pyrophosphate + all-trans-Heptaprenyl diphosphate | chloroplast | 2.5.1.30 | GRMZM2G112728_T05.CDS or GRMZM2G163809_T05.CDS or GRMZM2G112728_T03.CDS or GRMZM2G115077_T01.CDS or GRMZM2G112728_T01.CDS or GRMZM2G163809_T03.CDS or GRMZM2G163809_T06.CDS or GRMZM2G112728_T06.CDS or GRMZM2G112728_T04.CDS or GRMZM2G163809_T04.CDS or GRMZM2G112728_T02.CDS or GRMZM2G163809_T01.CDS or GRMZM2G163809_T02.CDS | -
(2E,6E)-farnesyl-diphosphate:isopentenyl-diphosphate farnesyltranstransferase (adding 5 isopentenyl units) | 3 H+, proton + 5 [PR0101] Isopentenyl_diphosphate + [PR010301] trans_trans-Farnesyl_diphosphate -> 5 Diphosphate, Pyrophosphate + all-trans-Octaprenyl diphosphate | chloroplast | 2.5.1.90 | GRMZM2G112728_T05.CDS or GRMZM2G163809_T05.CDS or GRMZM2G112728_T03.CDS or GRMZM2G115077_T01.CDS or GRMZM2G112728_T01.CDS or GRMZM2G163809_T03.CDS or GRMZM2G163809_T06.CDS or GRMZM2G112728_T06.CDS or GRMZM2G112728_T04.CDS or GRMZM2G163809_T04.CDS or GRMZM2G112728_T02.CDS or GRMZM2G163809_T01.CDS or GRMZM2G163809_T02.CDS | -
geranylgeranyl-diphosphate:isopentenyl-diphosphate transferase (adding 2 isopentenyl units) | 3 H+, proton + 2 [PR0101] Isopentenyl_diphosphate + Geranylgeranyl_diphosphate -> 2 Diphosphate, Pyrophosphate + all-trans-Hexaprenyl diphosphate | chloroplast | 2.5.1.82 | GRMZM2G112728_T05.CDS or GRMZM2G163809_T05.CDS or GRMZM2G112728_T03.CDS or GRMZM2G115077_T01.CDS or GRMZM2G112728_T01.CDS or GRMZM2G163809_T03.CDS or GRMZM2G163809_T06.CDS or GRMZM2G112728_T06.CDS or GRMZM2G112728_T04.CDS or GRMZM2G163809_T04.CDS or GRMZM2G112728_T02.CDS or GRMZM2G163809_T01.CDS or GRMZM2G163809_T02.CDS | -
dUTP nucleotidohydrolase | H2O, water + H+, proton + dUTP -> Diphosphate, Pyrophosphate + dUMP | chloroplast | 3.6.1.23 | unknown gene | -
L-glutamine:phenylpyruvate aminotransferase | Glutamine + H+, proton + Phenylpyruvate <-> Phenylalanine + 2-Oxoglutaramate | chloroplast | 2.6.1.64 | unknown gene | -
ATP:1D-myo-inositol 3-phosphotransferase; | Adenosine 5-triphosphate + H+, proton + myo-Inositol -> Adenosine 5-diphosphate + 1D-myo-Inositol 3-phosphate | chloroplast | 2.7.1.64 | unknown gene | -
3-ureidopropanoate amidohydrolase | H2O, water + H+, proton + 3-Ureidopropionate -> CO2, carbon dioxide + Ammonia + beta-Alanine | chloroplast | 3.5.1.6 | unknown gene | -
cytidine aminohydrolase | H2O, water + H+, proton + Cytidine -> Ammonia + Uridine | chloroplast | 3.5.4.5 | Potri.006G150600 or Potri.018G066400 | -
ATP:uridine 5'-phosphotransferase | Adenosine 5-triphosphate + Uridine -> Adenosine 5-diphosphate + H+, proton + Uridine 5-phosphate | chloroplast | 2.7.1.213, 2.7.1.48 | At3g27190 or At5g40870 | -
UTP:formate 2'-oxidoreductase | Formate + Uridine triphosphate + H+, proton -> H2O, water + CO2, carbon dioxide + dUTP | chloroplast | 1.1.98.6 | - | -
cytidine-5'-monophosphate phosphohydrolase | H2O, water + Cytidine 5-monophosphate -> Orthophosphate + Cytidine | chloroplast | 3.1.3.5, 3.1.3.91 | GRMZM2G044819_T01.CDS or GRMZM2G044819_T02.CDS or GRMZM2G044819_T03.CDS | -
ATP:cytidine 5'-phosphotransferase | Adenosine 5-triphosphate + Cytidine -> Adenosine 5-diphosphate + Cytidine 5-monophosphate + H+, proton | chloroplast | 2.7.1.213, 2.7.1.48 | At3g27190 or At5g40870 | -
ATP:pseudouridine 5'-phosphotransferase | Adenosine 5-triphosphate + H+, proton + Pseudouridine -> Adenosine 5-diphosphate + Pseudouridine 5'-phosphate | chloroplast | 2.7.1.83 | Potri.004G151600 or Potri.004G152100 | -
uracil hydro-lyase (adding D-ribose 5-phosphate;pseudouridine-5'-phosphate-forming) | 2 H+, proton + Uracil + D-Ribose 5-phosphate <-> H2O, water + Pseudouridine 5'-phosphate | chloroplast | 4.2.1.70 | Potri.013G154200 or Potri.009G048600 or Potri.002G014366 or Potri.005G199300 or Potri.002G014432 or Potri.005G247000 or Potri.001G254001 | -
uridine 5'-monophosphate phosphohydrolase | H2O, water + Uridine 5-phosphate -> Orthophosphate + Uridine | chloroplast | 3.1.3.5 | GRMZM2G044819_T01.CDS or GRMZM2G044819_T02.CDS or GRMZM2G044819_T03.CDS | -
GTP:uridine 5'-phosphotransferase | Guanosine triphosphate + Uridine -> Guanosine diphosphate + H+, proton + Uridine 5-phosphate | chloroplast | 2.7.1.48 | At3g27190 or At5g40870 | -
ATP:guanosine 5'-phosphotransferase | Adenosine 5-triphosphate + H+, proton + Guanosine -> Adenosine 5-diphosphate + GMP | chloroplast | 2.7.1.73 | - | -
guanosine 5'-monophosphate phosphohydrolase | H2O, water + GMP -> Orthophosphate + 2 H+, proton + Guanosine | chloroplast | 3.1.3.5 | GRMZM2G044819_T01.CDS or GRMZM2G044819_T02.CDS or GRMZM2G044819_T03.CDS | -
deoxycytidine aminohydrolase | H2O, water + H+, proton + Deoxycytidine -> Ammonia + Deoxyuridine | chloroplast | 3.5.4.5 | Potri.006G150600 or Potri.018G066400 | -
L-cysteine hydrogen-sulfide-lyase (adding HCN) | Cysteine + Hydrogen cyanide <-> H+, proton + Hydrosulfide + 3-Cyano-L-alanine | chloroplast | 4.4.1.9 | Potri.002G160800 or Potri.014G086300 | -
dCMP aminohydrolase | H2O, water + H+, proton + dCMP -> Ammonia + dUMP | chloroplast | 3.5.4.12 | Potri.012G097800 or Potri.015G096400 | -
malonyl-CoA carboxy-lyase (acetyl-CoA-forming) | H+, proton + [FA0705] CoA 3:1;O2 [Malonyl-Coenzyme A] -> CO2, carbon dioxide + [FA0705] CoA 2:0 [Acetyl coenzyme A] | chloroplast | 4.1.1.9 | Potri.004G005500 or Potri.011G010400 | -
FADH2:NAD+ oxidoreductase | Nicotinamide adenine dinucleotide + FADH2 <-> Nicotinamide adenine dinucleotide - reduced + H+, proton + FAD; Flavin adenine dinucleotide | chloroplast | 1.5.1.36, 1.5.1.37, 1.5.1.45 | unknown gene | -
spontaneous NADH damaging; MNXR117736 | H2O, water + Nicotinamide adenine dinucleotide - reduced + 2 H+, proton -> (6S)-6beta-Hydroxy-1,4,5,6-tetrahydronicotinamide-adenine dinucleotide | chloroplast | - | - | -
guanosine 3'-diphosphate 5'-triphosphate 5'-phosphohydrolase | H2O, water + Guanosine 3'-diphosphate 5'-triphosphate <-> Orthophosphate + H+, proton + Guanosine 3',5'-bis(diphosphate) | chloroplast | 3.6.1.11, 3.6.1.40 | - | -
L-asparagine hydro-lyase (3-cyanoalanine-forming) | H2O, water + 3-Cyano-L-alanine -> L-Asparagine | chloroplast | 3.5.5.4, 4.2.1.65 | Potri.004G199600 or Potri.006G207700 or Potri.009G161001 or Potri.016G074200 | -
ATP:GDP phosphotransferase | Adenosine 5-triphosphate + Guanosine diphosphate -> Adenosine 5-diphosphate + Guanosine triphosphate | chloroplast | 2.7.4.6 | ATCol_0_5G60300 | -
ATP:GTP 3'-diphosphotransferase | Adenosine 5-triphosphate + Guanosine triphosphate -> Adenosine 5-monophosphate + Guanosine 3'-diphosphate 5'-triphosphate | chloroplast | 2.7.6.5 | At1g54130 or At3g17470 or At3g14050 or At4g02260 | -
GTP:cytidine 5'-phosphotransferase | Guanosine triphosphate + Cytidine -> Guanosine diphosphate + Cytidine 5-monophosphate + H+, proton | chloroplast | 2.7.1.48 | At3g27190 or At5g40870 | -
dUTP nucleotidohydrolase | H2O, water + dUTP -> Orthophosphate + H+, proton + dUDP | chloroplast | 3.6.1.39 | GRMZM2G175867_T02.CDS or GRMZM2G127230_T02.CDS or GRMZM2G110408_T01.CDS or GRMZM2G162529_T01.CDS or GRMZM2G460396_T01.CDS or GRMZM2G373175_T01.CDS or GRMZM5G866100_T01.CDS or GRMZM2G116634_T01.CDS or GRMZM2G448389_T01.CDS or GRMZM2G113093_T02.CDS or GRMZM2G035338_T02.CDS or GRMZM2G432390_T01.CDS or GRMZM2G113093_T01.CDS or GRMZM2G320325_T02.CDS or GRMZM2G162800_T01.CDS or GRMZM2G163193_T01.CDS or GRMZM2G163193_T04.CDS or GRMZM2G126361_T01.CDS or GRMZM2G373175_T02.CDS or GRMZM2G162800_T02.CDS or GRMZM2G419806_T02.CDS or GRMZM2G142383_T01.CDS or GRMZM2G111511_T01.CDS or GRMZM2G111511_T02.CDS or GRMZM2G069422_T01.CDS or GRMZM2G111511_T03.CDS or GRMZM2G156158_T01.CDS or GRMZM2G320325_T01.CDS or GRMZM2G164649_T03.CDS or GRMZM2G062854_T01.CDS or GRMZM2G320325_T03.CDS or GRMZM2G162968_T01.CDS or GRMZM2G016602_T03.CDS or GRMZM2G087598_T02.CDS or GRMZM2G043453_T02.CDS or GRMZM2G016602_T02.CDS or GRMZM2G389118_T01.CDS or GRMZM2G387383_T01.CDS or GRMZM2G156158_T02.CDS or GRMZM2G175867_T01.CDS or GRMZM5G868168_T03.CDS or GRMZM2G177070_T01.CDS or GRMZM2G113056_T02.CDS or GRMZM2G069422_T02.CDS or GRMZM2G130121_T01.CDS or GRMZM2G072865_T06.CDS or GRMZM2G448142_T01.CDS or GRMZM2G072865_T02.CDS or GRMZM2G385622_T01.CDS or GRMZM2G158024_T02.CDS or GRMZM2G463280_T01.CDS or GRMZM2G156158_T03.CDS or GRMZM2G127230_T01.CDS or GRMZM2G111511_T04.CDS or GRMZM2G463280_T02.CDS or GRMZM2G074103_T02.CDS or GRMZM2G149567_T02.CDS or GRMZM2G058954_T01.CDS or GRMZM5G868168_T01.CDS or GRMZM2G142383_T02.CDS or GRMZM2G074103_T01.CDS or GRMZM2G003984_T01.CDS or GRMZM2G164649_T04.CDS or GRMZM2G351125_T01.CDS or GRMZM2G072865_T04.CDS or GRMZM2G164649_T02.CDS or GRMZM2G009443_T01.CDS or GRMZM2G156069_T01.CDS or GRMZM2G074103_T03.CDS or GRMZM2G074103_T04.CDS or GRMZM2G123922_T01.CDS or GRMZM2G172230_T01.CDS or GRMZM2G158024_T01.CDS or GRMZM2G001084_T01.CDS or GRMZM2G111511_T05.CDS or GRMZM2G016602_T01.CDS or GRMZM2G163193_T02.CDS or GRMZM2G128434_T01.CDS or GRMZM2G448142_T03.CDS or GRMZM2G113056_T01.CDS or GRMZM2G119345_T02.CDS or GRMZM2G164649_T01.CDS or GRMZM2G004040_T01.CDS or GRMZM2G072865_T01.CDS or GRMZM2G162529_T02.CDS or GRMZM2G087598_T03.CDS or GRMZM2G419806_T03.CDS or GRMZM2G126361_T02.CDS or GRMZM2G110408_T02.CDS or GRMZM2G164835_T01.CDS or GRMZM2G072865_T03.CDS or GRMZM2G399212_T01.CDS or GRMZM2G110408_T03.CDS or GRMZM5G868168_T04.CDS or GRMZM2G035338_T01.CDS or GRMZM2G026024_T01.CDS or GRMZM2G048836_T01.CDS or GRMZM2G016602_T04.CDS or GRMZM2G011319_T01.CDS or GRMZM2G348956_T01.CDS or GRMZM2G147819_T01.CDS or GRMZM2G126361_T03.CDS or GRMZM2G444034_T01.CDS or GRMZM2G077361_T01.CDS or GRMZM5G868168_T02.CDS or GRMZM2G162800_T03.CDS or GRMZM2G448142_T02.CDS or GRMZM2G149567_T01.CDS or GRMZM2G419806_T01.CDS or GRMZM2G163193_T03.CDS or GRMZM2G119345_T01.CDS or GRMZM2G011319_T02.CDS or GRMZM2G302233_T01.CDS or GRMZM2G162282_T01.CDS or GRMZM5G808402_T01.CDS or GRMZM2G105570_T01.CDS or GRMZM2G116634_T02.CDS or GRMZM2G072865_T05.CDS or GRMZM2G043453_T01.CDS or GRMZM2G087598_T01.CDS or GRMZM2G026024_T02.CDS | -
D-alanine:oxygen oxidoreductase (deaminating) | H2O, water + O2, oxygen + D-Alanine -> Ammonia + Pyruvate + Hydrogen peroxide | chloroplast | 1.4.3.19, 1.4.3.3 | GRMZM2G025977_T02.CDS or GRMZM2G025977_T03.CDS or GRMZM2G025977_T01.CDS | -
5,6-dihydrouracil amidohydrolase | H2O, water + 5,6-Dihydrouracil <-> 3-Ureidopropionate | chloroplast | 3.5.2.2 | unknown gene | -
dCTP aminohydrolase | H2O, water + dCTP -> Ammonia + 3 H+, proton + dUTP | chloroplast | 3.5.4.13 | - | -
spontaneous NADPH damaging; MNXR159750 | H2O, water + Nicotinamide adenine dinucleotide phosphate - reduced -> (6S)-6beta-Hydroxy-1,4,5,6-tetrahydronicotinamide-adenine dinucleotide phosphate | chloroplast | - | - | -
succinate:quinone oxidoreductase | Quinone + Succinate -> 2 H+, proton + Fumarate + Hydroquinone | chloroplast | 1.3.5.1 | - | -
ent-copalyl-diphosphate diphosphate-lyase (cyclizing, ent-isokaurene-forming) | ent-Copalyl diphosphate -> Diphosphate, Pyrophosphate + 3 H+, proton + ent-Isokaurene | chloroplast | 4.2.3.103 | Pp1s130_5V6.1 | -
ent-copalyl-diphosphate diphosphate-lyase | ent-Copalyl diphosphate -> Diphosphate, Pyrophosphate + 3 H+, proton + ent-Kaurene | chloroplast | 4.2.3.19 | At1g79460 | -
dimethylallyl-diphosphate diphosphate-lyase (isoprene-forming) | Dimethylallyl_diphosphate -> Diphosphate, Pyrophosphate + Isoprene | chloroplast | 4.2.3.27 | Q50L36 | -
(2E,6E)-farnesyl diphosphate synthase | [PR0101] Isopentenyl_diphosphate + Geranyl_diphosphate -> Diphosphate, Pyrophosphate + [PR010301] trans_trans-Farnesyl_diphosphate | chloroplast | 2.5.1.10 | ATCol_0_3G23060 or ATCol_0_3G23080 or ATCol_0_3G37200 or ATCol_0_3G37920 or ATCol_0_3G23060 or ATCol_0_3G23080 or ATCol_0_3G37200 or ATCol_0_3G37920 or (ATCol_0_4G49310 and ATCol_0_2G24630) | -
geranyl-diphosphate diphosphate-lyase [cyclizing; (4S)-limonene-forming] | Geranyl_diphosphate -> Diphosphate, Pyrophosphate + (S)-Limonene | chloroplast | 4.2.3.16 | A0A1D6LTV0 | -
geranylgeranyl-diphosphate:geranylgeranyl-diphosphate geranylgeranyltransferase | 2 Geranylgeranyl_diphosphate -> 2 Diphosphate, Pyrophosphate + all-trans-Phytoene | chloroplast | 2.5.1.32 | At5g17230 | -
CDP-ME_kinase | Adenosine 5-triphosphate + 4-Cytidine_5-diphospho-2-C-methyl-D-erythritol -> Adenosine 5-diphosphate + H+, proton + 2-Phospho-4-cytidine_5-diphospho-2-C-methyl-D-erythritol | chloroplast | 2.7.1.148 | ATCol_0_2G32040 | -
2-Phospho-4-(cytidine 5'-diphospho)-2-C-methyl-D-erythritol CMP-lyase (cyclizing) | 2-Phospho-4-cytidine_5-diphospho-2-C-methyl-D-erythritol -> Cytidine 5-monophosphate + 2-C-Methyl-D-erythritol 2 4-cyclodiphosphate | chloroplast | 4.6.1.12 | ATCol_0_1G55590 | -
ATP:dADP phosphotransferase | Adenosine 5-triphosphate + dADP -> Adenosine 5-diphosphate + dATP | chloroplast | 2.7.4.6 | ATCol_0_5G60300 | -
Ribokinase | Adenosine 5-triphosphate + D-Ribose -> Adenosine 5-diphosphate + H+, proton + D-Ribose 5-phosphate | chloroplast | 2.7.1.15 | ATCol_0_1G25400 | -
Ru5P kinase | Adenosine 5-triphosphate + Ribulose 5-phosphate -> Adenosine 5-diphosphate + H+, proton + Ribulose 1,5-bisphosphate | chloroplast | 2.7.1.19 | ATCol_0_1G38050 | -
formate:N1-(5-phospho-beta-D-ribosyl)glycinamide ligase (ADP-forming) | Adenosine 5-triphosphate + Formate + 5-phosphoribosylglycineamide -> Adenosine 5-diphosphate + Orthophosphate + H+, proton + 5-phosphoribosyl-formylglycinamide | chloroplast | 6.3.1.21 | GRMZM2G155626_T01.CDS | -
D-glucose-6-phosphate:NADP+ 1-oxidoreductase | Nicotinamide adenine dinucleotide phosphate + D-Glucose 6-phosphate -> Nicotinamide adenine dinucleotide phosphate - reduced + 3 H+, proton + Glucono-delta-lactone-6-phosphate | chloroplast | 1.1.1.49 | ATCol_0_1G17950 or ATCol_0_1G31920 or ATCol_0_5G20450 or ATCol_0_5G35030 | -
5,10-methylenetetrahydrofolate:NADP+ oxidoreductase | Nicotinamide adenine dinucleotide phosphate + 5,10-Methylenetetrahydrofolate <-> Nicotinamide adenine dinucleotide phosphate - reduced + 5,10-Methenyltetrahydrofolate | chloroplast | 1.5.1.5 | ATCol_0_4G15400 | -
1-(5'-phosphoribosyl)-5-amino-4-(N-succinocarboxamide)-imidazole AMP-lyase | (2S)-2-[5-amino-1-(5-O-phosphonato-beta-D-ribosyl)imidazole-4-carboxamido]succinate -> Fumarate + 5-amino-1-(5-phospho-D-ribosyl)imidazole-4-carboxamide | chloroplast | 4.3.2.2 | ATCol_0_1G40840 or ATCol_0_4G30020 | -
violaxanthin-neoxanthin isomerase (epoxide-opening) | Violaxanthin <-> neoxanthin | chloroplast | 5.3.99.9 | - | -
rxn04758 | neoxanthin <-> 9'-cis-Neoxanthin | chloroplast | 1.14.15.24 | ATCol_0_4G37060 or ATCol_0_5G50220 | -
9'-cis-Neoxanthin:9-cis-epoxycarotenoid dioxygenase | O2, oxygen + 9'-cis-Neoxanthin <-> Xanthoxin + C25-Allenic-apo-aldehyde | chloroplast | 1.13.11.51 | ATCol_0_3G22970 | -
UDPG epimerase | UDP-Glucose <-> UDP-alpha-D-galactose | chloroplast | 5.1.3.2 | ATCol_0_2G43510 | -
13-lipoperoxidase | O2, oxygen [chloroplast] + [FA0101] FA 18:3(9Z,12Z,15Z) [chloroplastMembrane] -> [FA0200] FA 18:3;O2 [(9Z,11E,15Z)-(13S)-Hydroperoxyoctadeca-9,11,15-trienoate] [chloroplastMembrane] | several | 1.13.11.12 | ATCol_0_1G58900 or ATCol_0_1G63520 or ATCol_0_3G40090 | -
Allene oxide synthase | [FA0200] FA 18:3;O2 [(9Z,11E,15Z)-(13S)-Hydroperoxyoctadeca-9,11,15-trienoate] [chloroplastMembrane] -> H2O, water [chloroplast] + [FA0200] FA 18:4;O [(9Z)-(13S)-12,13-Epoxyoctadeca-9,11,15-trienoate] [chloroplastMembrane] | several | 4.2.1.92 | ATCol_0_5G40750 | -
Allene oxide cyclase | [FA0200] FA 18:4;O [(9Z)-(13S)-12,13-Epoxyoctadeca-9,11,15-trienoate] -> [FA0201] FA 18:4;O [(15Z)-12-Oxophyto-10,15-dienoate] | chloroplastMembrane | 5.3.99.6 | ATCol_0_3G33750 or ATCol_0_3G33760 or ATCol_0_3G33770 | -
7,9,7',9'-tetracis-lycopene cis-trans-isomerase | 7,9,7',9'-tetracis-Lycopene -> Lycopene | chloroplast | 5.2.1.13 | At1g06820 | -
violaxanthin:ascorbate oxidoreductase | 2 Ascorbate + Violaxanthin -> 2 H2O, water + 2 Dehydroascorbate + Zeaxanthin | chloroplast | 1.23.5.1 | At1g08550 | -
(S)-malate:NAD+ oxidoreductase (decarboxylating) | Nicotinamide adenine dinucleotide + Malate -> Nicotinamide adenine dinucleotide - reduced + CO2, carbon dioxide + Pyruvate | chloroplast | 1.1.1.38, 1.1.1.39 | - | -
1D-myo-inositol-3-phosphate lyase (isomerizing) | D-Glucose 6-phosphate -> 1D-myo-Inositol 3-phosphate | chloroplast | 5.5.1.4 | - | -
Fe2+:NAD+ oxidoreductase; | Nicotinamide adenine dinucleotide - reduced + 2 Fe3+ -> Nicotinamide adenine dinucleotide + H+, proton + 2 Fe2+ | chloroplast | 1.16.1.7 | At5g49740 | -
R07510 | 15-cis-Phytoene + 2 Plastoquinone-9 -> 9,9'-dicis-zeta-Carotene + 2 Plastoquinol-9 | chloroplast | 1.14.99.- | At4g19170 or At3g63520 | -
R11100 | Dehydroalanine -> 2-Iminopropanoate | chloroplast | 4.1.99.1, 4.1.99.2, 4.3.1.17, 4.3.3.8 | P25306 | -
valine:(S)-3-methyl-2-oxopentanoate aminotransferase | L-Valine + (S)-3-Methyl-2-oxopentanoic acid -> H+, proton + 3-Methyl-2-oxobutanoate + L-Isoleucine | chloroplast | 2.6.1.32 | unknown gene | -
2-acetolactate methylmutase | 2-Acetolactate -> 3-Hydroxy-3-methyl-2-oxobutanoic acid | chloroplast | 5.4.99.3 | GRMZM2G004382_T02.CDS or GRMZM2G004382_T01.CDS | -
5-O-(1-Carboxyvinyl)-3-phosphoshikimate phosphate-lyase (chorismate-forming) | 5-Enolpyruvyl-shikimate-3-phosphate -> Orthophosphate + Chorismate | chloroplast | 4.2.3.5 | ATCol_0_1G43850 | -
sedoheptulose 1,7-bisphosphate D-glyceraldehyde-3-phosphate-lyase | Sedoheptulose 1,7-bisphosphate <-> Dihydroxyacetone phosphate + Erythrose 4-phosphate | chloroplast | 4.1.2.13 | ATCol_0_2G15630 or ATCol_0_2G27150 or ATCol_0_4G49800 | -
Quinolinate synthase | Dihydroxyacetone phosphate + iminoaspartate -> 2 H2O, water + Orthophosphate + H+, proton + quinolinate | chloroplast | 2.5.1.72 | ATCol_0_5G48020 | -
D-erythro-1-(Imidazol-4-yl)glycerol 3-phosphate hydro-lyase | D-erythro-1-(Imidazol-4-yl)glycerol 3-phosphate -> H2O, water + 3-(Imidazol-4-yl)-2-oxopropyl phosphate | chloroplast | 4.2.1.19 | ATCol_0_3G30800 or ATCol_0_4G26410 | -
phosphoenolpyruvate:3-phosphoshikimate 5-O-(1-carboxyvinyl)-transferase | Phosphoenolpyruvate + Shikimate 3-phosphate <-> Orthophosphate + 5-Enolpyruvyl-shikimate-3-phosphate | chloroplast | 2.5.1.19 | ATCol_0_1G43860 or ATCol_0_2G49610 | -
R12689 | Mercaptopyruvate + [Protein]-L-cysteine -> Pyruvate + H+, proton + [Protein]-S-sulfanyl-L-cysteine | chloroplast | 2.8.1.2 | - | -